Peptide metabolism in Klebsiella pneumoniae subsp pneumoniae KPNIH4
Subsystem of AGORA2 Klebsiella pneumoniae subsp pneumoniae KPNIH4, a genome-scale metabolic model of Klebsiella pneumoniae subsp pneumoniae KPNIH4, version 2.01. It holds 18 reactions and 8 genes.
Reactions are grouped by the subsystem they have in other AGORA2 strains.

reaction | equation | compartment | EC | gene rule | PMID
ALAASP1c: Hydrolysis of L-alanyl-L-aspartate | L-alanyl-L-aspartate + Water ⇌ L-alanine + L-aspartate | cytoplasm | 3.4.11.23 | WP_002904806.1 or KPNIH4_RS16930 or KPNIH4_RS10625 or KPNIH4_RS05075 or KPNIH4_RS16445 or KPNIH4_RS07530 or KPNIH4_RS08475 or KPNIH4_RS09925 or KPNIH4_RS08475 | -
ALAGLN1c: Hydrolysis of L-alanyl-L-glutamine | L-alanyl-L-glutamine + Water ⇌ L-alanine + L-glutamine | cytoplasm | 3.4.11.23 | KPNIH4_RS10625 or KPNIH4_RS16930 or WP_002904806.1 or KPNIH4_RS05075 or KPNIH4_RS16445 or KPNIH4_RS07530 or KPNIH4_RS08475 or KPNIH4_RS09925 or KPNIH4_RS08475 | -
ALAGLU1c: Hydrolysis of L-alanyl-L-glutamate | L-alanyl-L-glutamate + Water ⇌ L-alanine + L-glutamate | cytoplasm | 3.4.11.23 | KPNIH4_RS10625 or KPNIH4_RS16930 or WP_002904806.1 or KPNIH4_RS05075 or KPNIH4_RS16445 or KPNIH4_RS07530 or KPNIH4_RS08475 or KPNIH4_RS09925 or KPNIH4_RS08475 | -
ALAGLY1c: Hydrolysis of L-alanylglycine | L-alanylglycine + Water ⇌ L-alanine + Glycine | cytoplasm | 3.4.11.23 | KPNIH4_RS10625 or KPNIH4_RS16930 or WP_002904806.1 or KPNIH4_RS05075 or KPNIH4_RS16445 or KPNIH4_RS07530 or KPNIH4_RS08475 or KPNIH4_RS09925 or KPNIH4_RS08475 | -
ALAHIS1c: Hydrolysis of L-alanyl-L-histidine | L-alanyl-L-histidine + Water ⇌ L-alanine + L-histidine | cytoplasm | 3.4.11.23 | KPNIH4_RS16930 or KPNIH4_RS10625 or WP_002904806.1 or KPNIH4_RS05075 or KPNIH4_RS16445 or KPNIH4_RS07530 or KPNIH4_RS08475 or KPNIH4_RS09925 or KPNIH4_RS08475 | -
ALALEU1c: Hydrolysis of L-alanyl-L-leucine | L-alanyl-L-leucine + Water ⇌ L-alanine + L-leucine | cytoplasm | 3.4.11.23 | WP_002904806.1 or KPNIH4_RS10625 or KPNIH4_RS16930 or KPNIH4_RS05075 or KPNIH4_RS16445 or KPNIH4_RS07530 or KPNIH4_RS08475 or KPNIH4_RS09925 or KPNIH4_RS08475 | -
ALATHR1c: Hydrolysis of L-alanyl-L-threonine | L-alanyl-L-threonine + Water ⇌ L-alanine + L-threonine | cytoplasm | 3.4.11.23 | WP_002904806.1 or KPNIH4_RS16930 or KPNIH4_RS10625 or KPNIH4_RS05075 or KPNIH4_RS16445 or KPNIH4_RS07530 or KPNIH4_RS08475 or KPNIH4_RS09925 or KPNIH4_RS08475 | -
METALA1c: Hydrolysis of L-methionyl-L-alanine | Water + L-methionyl-L-alanine ⇌ L-alanine + L-methionine | cytoplasm | 3.4.11.23 | WP_002904806.1 or KPNIH4_RS16930 or KPNIH4_RS10625 or KPNIH4_RS05075 or KPNIH4_RS16445 or KPNIH4_RS07530 or KPNIH4_RS08475 or KPNIH4_RS09925 or KPNIH4_RS08475 | -
GLYMET1c: Hydrolysis of Glycyl-L-methionine | Glycyl-L-methionine + Water ⇌ Glycine + L-methionine | cytoplasm | 3.4.11.23 | WP_002904806.1 or KPNIH4_RS10625 or KPNIH4_RS16930 or KPNIH4_RS05075 or KPNIH4_RS16445 or KPNIH4_RS07530 or KPNIH4_RS08475 or KPNIH4_RS09925 or KPNIH4_RS08475 | -
GLYASN1c: Hydrolysis of Glycyl-L-asparagine | Glycyl-L-asparagine + Water ⇌ L-asparagine + Glycine | cytoplasm | 3.4.11.23 | WP_002904806.1 or KPNIH4_RS10625 or KPNIH4_RS16930 or KPNIH4_RS05075 or KPNIH4_RS16445 or KPNIH4_RS07530 or KPNIH4_RS08475 or KPNIH4_RS09925 or KPNIH4_RS08475 | -
GLYASP1c: Hydrolysis of Glycyl-L-aspartate | Glycyl-L-aspartate + Water ⇌ L-aspartate + Glycine | cytoplasm | 3.4.11.23 | KPNIH4_RS10625 or KPNIH4_RS16930 or WP_002904806.1 or KPNIH4_RS05075 or KPNIH4_RS16445 or KPNIH4_RS07530 or KPNIH4_RS08475 or KPNIH4_RS09925 or KPNIH4_RS08475 | -
GLYGLN1c: Hydrolysis of Glycyl-L-glutamine | Glycyl-L-glutamine + Water ⇌ L-glutamine + Glycine | cytoplasm | 3.4.11.23 | WP_002904806.1 or KPNIH4_RS16930 or KPNIH4_RS10625 or KPNIH4_RS05075 or KPNIH4_RS16445 or KPNIH4_RS07530 or KPNIH4_RS08475 or KPNIH4_RS09925 or KPNIH4_RS08475 | -
GLYGLU1c: Hydrolysis of Glycyl-L-glutamate | Glycyl-L-glutamate + Water ⇌ L-glutamate + Glycine | cytoplasm | 3.4.11.23 | WP_002904806.1 or KPNIH4_RS16930 or KPNIH4_RS10625 or KPNIH4_RS05075 or KPNIH4_RS16445 or KPNIH4_RS07530 or KPNIH4_RS08475 or KPNIH4_RS09925 or KPNIH4_RS08475 | -
GLYLEUHYDROc: Hydrolysis of Glycylleucine | Glycylleucine + Water ⇌ Glycine + L-leucine | cytoplasm | 3.4.11.2 | KPNIH4_RS16930 or KPNIH4_RS10625 or WP_002904806.1 or KPNIH4_RS05075 or KPNIH4_RS16445 or KPNIH4_RS07530 or KPNIH4_RS08475 or KPNIH4_RS09925 or KPNIH4_RS08475 | -
GLYPHEHYc: Hydrolysis of Glycylphenylalanine | Glycylphenylalanine + Water ⇌ Glycine + L-phenylalanine | cytoplasm | 3.4.11.2 | WP_002904806.1 or KPNIH4_RS16930 or KPNIH4_RS10625 or KPNIH4_RS05075 or KPNIH4_RS16445 or KPNIH4_RS07530 or KPNIH4_RS08475 or KPNIH4_RS09925 or KPNIH4_RS08475 | -
GLYPROPRO1c: Hydrolysis of Prolylglycine | Glycylproline + Water ⇌ Glycine + L-proline | cytoplasm | 3.4.13.18 | KPNIH4_RS10625 or KPNIH4_RS16930 or WP_002904806.1 or KPNIH4_RS05075 or KPNIH4_RS16445 or KPNIH4_RS07530 or KPNIH4_RS08475 or KPNIH4_RS09925 or KPNIH4_RS08475 | -
GLYTYR1c: Hydrolysis of Glycyl-L-tyrosine | Glycyl-L-tyrosine + Water ⇌ Glycine + L-tyrosine | cytoplasm | 3.4.11.23 | WP_002904806.1 or KPNIH4_RS10625 or KPNIH4_RS16930 or KPNIH4_RS05075 or KPNIH4_RS16445 or KPNIH4_RS07530 or KPNIH4_RS08475 or KPNIH4_RS09925 or KPNIH4_RS08475 | -
AMPTASEGC: Gly-Cys aminopeptidase | Gly-Cys + Water → L-cysteine + Glycine | cytoplasm | - | WP_002904806.1 or KPNIH4_RS16930 or KPNIH4_RS10625 or KPNIH4_RS05075 or KPNIH4_RS16445 or KPNIH4_RS07530 or KPNIH4_RS08475 or KPNIH4_RS09925 or KPNIH4_RS08475 | -